A KEGG organism pathway
Organism: Pteropus vampyrus (Indian flying fox) (Eukaryotes > Animals > Mammals > Chiroptera)
Projected from a reference pathway through KEGG orthologs, so not all of it need apply to this organism.

[Genes]
  120598927: carbonyl reductase [NADPH] 1 [K00079; EC 1.1.1.184, 1.1.1.189, 1.1.1.197]
  120607072: arylamine N-acetyltransferase [K00622; EC 2.3.1.5]
  120588157: UDP-glucuronosyltransferase 2A2 isoform X1 [K00699; EC 2.4.1.17]
  120588158: UDP-glucuronosyltransferase 2B31-like [K00699; EC 2.4.1.17]
  120588159: UDP-glucuronosyltransferase 2A3-like isoform X1 [K00699; EC 2.4.1.17]
  120596982: UDP-glucuronosyltransferase 1A7-like [K00699; EC 2.4.1.17]
  120599871: UDP-glucuronosyltransferase 1A1-like isoform X1 [K00699; EC 2.4.1.17]
  120600575: UDP-glucuronosyltransferase 1-6-like [K00699; EC 2.4.1.17]
  120584995: glutathione S-transferase Mu 1 isoform X1 [K00799; EC 2.5.1.18]
  GSTM3 (120584996): glutathione S-transferase Mu 3 [K00799; EC 2.5.1.18]
  120590069: glutathione S-transferase theta-4-like [K00799; EC 2.5.1.18]
  120590071: glutathione S-transferase theta-3-like isoform X1 [K00799; EC 2.5.1.18]
  120590073: glutathione S-transferase theta-1 isoform X1 [K00799; EC 2.5.1.18]
  GSTA4 (120594775): glutathione S-transferase A4 [K00799; EC 2.5.1.18]
  120594865: glutathione S-transferase A5-like isoform X1 [K00799; EC 2.5.1.18]
  GSTT2B (120606864): glutathione S-transferase theta-2B isoform X1 [K00799; EC 2.5.1.18]
  120608933: glutathione S-transferase omega-2-like [K00799; EC 2.5.1.18]
  GSTO1 (120609119): glutathione S-transferase omega-1 [K00799; EC 2.5.1.18]
  MGST2 (120613220): microsomal glutathione S-transferase 2 [K00799; EC 2.5.1.18]
  MGST1 (120618397): microsomal glutathione S-transferase 1 [K00799; EC 2.5.1.18]
  120620127: aryl sulfotransferase [K01014; EC 2.8.2.1]
  EPHX1 (120619125): epoxide hydrolase 1 [K01253; EC 3.3.2.9]
  HPGDS (120588327): hematopoietic prostaglandin D synthase isoform X1 [K04097; EC 5.3.99.2, 2.5.1.18]
  120597850: cytochrome P450 1A1 [K07408; EC 1.14.14.1]
  120597823: LOW QUALITY PROTEIN: cytochrome P450 1A2-like [K07409; EC 1.14.14.1]
  120621764: cytochrome P450 1B1 [K07410; EC 1.14.14.1]
  120605973: sulfotransferase 2A1-like [K11822; EC 2.8.2.14]
  120606999: sulfotransferase 2A1-like [K11822; EC 2.8.2.14]
  PTGS2 (120617547): prostaglandin G/H synthase 2 [K11987; EC 1.14.99.1]
  GSTK1 (120600957): glutathione S-transferase kappa 1 isoform X1 [K13299; EC 2.5.1.18]
  HSD11B1 (120608487): corticosteroid 11-beta-dehydrogenase isozyme 1 isoform X1 [K15680; EC 1.1.1.146]
  HSD11B1L (120615419): hydroxysteroid 11-beta-dehydrogenase 1-like protein isoform X1 [K15680; EC 1.1.1.146]
  120583786: LOW QUALITY PROTEIN: glutathione S-transferase P-like [K23790; EC 2.5.1.18]
  120584749: glutathione S-transferase P isoform X1 [K23790; EC 2.5.1.18]
  120584750: glutathione S-transferase P-like isoform X1 [K23790; EC 2.5.1.18]
  120619747: LOW QUALITY PROTEIN: glutathione S-transferase P-like [K23790; EC 2.5.1.18]

The pathway described above: Chemical carcinogenesis - DNA adducts - Pteropus vampyrus (Indian flying fox)
KEGG pathway pgig05204
Class: Human Diseases > Cancer: overview
